One subsystem of 1319.3 (emmamglass/PATHGENN), a genome-scale metabolic model of Streptococcus sp. 'group B': 4 reactions and 8 genes.
The model file names no subsystems; reactions are grouped by the subsystem or pathway that their identifiers have in BiGG, VMH, KEGG or MetaCyc, so a group may be only a fragment of its pathway.
Gene identifiers with a prefix, such as sagt:GBSCOH1_1335, appear to be sequence matches in KEGG and can belong to other species.

reaction | equation | compartment | EC | gene rule | PMID
Acylamide aminohydrolase | Benzamide + H2O => Benzoate + NH3 | cytosol | 3.5.1.4 | sagt:GBSCOH1_1335 or lagg:B0E33_10030 or sag:SAG1611 or vei:Veis_0353 | -
Benzoyl phosphate phosphohydrolase | Benzoyl phosphate + H2O => Phosphate + H+ + Benzoate | cytosol | 3.6.1.7 | sag:SAG1607 | -
(S)-2-Hydroxy-2-Phenylacetate:Acceptor 2-Oxidoreductase | (S)-Mandelate + FMN <=> FMNH2 + Benzoylformate | cytosol | 1.1.99.31 | bhm:D558_0941 | -
4-Nitrophenylphosphatase | 4-Nitrophenyl phosphate + H2O <=> PNP + Phosphate | cytosol | 3.1.3.1, 3.1.3.2, 3.1.3.41 | sag:SAG0892 or bph:Bphy_7446 | -

Subsystem: Aminobenzoate degradation